One subsystem of W_La_Ca_iIA409_20Z (mkulyashov/20ZR_CS_GSM_model_mSystems), a genome-scale metabolic model of an organism or community that the file does not name: 21 reactions and 13 genes.
The model file names no subsystems; reactions are grouped by the subsystem or pathway that their identifiers have in BiGG, VMH, KEGG or MetaCyc, so a group may be only a fragment of its pathway.

1. ump kinase, EC 2.7.4.14, 2.7.4.22, 2.7.4.4
   ATP + UMP <-> ADP + UDP  (cytosol)
   Genes: G_MEALZ_2494 or G_MEALZ_2241 or G_MEALZ_2960

2. nucleoside-diphosphate kinase (atp:udp), EC 2.7.4.6
   ATP + UDP <-> ADP + UTP  (cytosol)
   Genes: G_MEALZ_0500

3. ribonucleoside-diphosphate reductase (adp), EC 1.17.4.1
   ADP + a reduced thioredoxin -> dADP + H2O + an oxidized thioredoxin  (cytosol)
   Genes: G_MEALZ_0300

4. nucleoside-diphosphate kinase (atp:dadp), EC 2.7.4.6
   ATP + dADP -> ADP + dATP  (cytosol)
   Genes: G_MEALZ_0500

5. ribonucleoside-diphosphate reductase (gdp), EC 1.17.4.1
   GDP + a reduced thioredoxin -> dGDP + H2O + an oxidized thioredoxin  (cytosol)
   Genes: G_MEALZ_0300

6. nucleoside-diphosphate kinase (atp:dgdp), EC 2.7.4.6
   ATP + dGDP -> ADP + dGTP  (cytosol)
   Genes: G_MEALZ_0500

7. adenylate kinase, EC 2.7.4.3
   AMP + ATP -> 2 ADP  (cytosol)
   Genes: G_MEALZ_3530

8. adenine phosphoribosyltransferase, EC 2.4.2.7, 2.4.2.8
   adenine + 5-phospho-alpha-D-ribose 1-diphosphate -> AMP + diphosphate  (cytosol)
   Genes: G_MEALZ_3092

9. adenosine kinase, EC 2.7.1.20, 2.7.1.74
   adenosine + ATP -> ADP + AMP + H+  (cytosol)

10. nucleoside-diphosphate kinase (atp:gdp), EC 2.7.4.6
   ATP + GDP -> ADP + GTP  (cytosol)
   Genes: G_MEALZ_0500

11. guanylate kinase (gmp:atp), EC 2.7.4.8
   ATP + GMP -> ADP + GDP  (cytosol)
   Genes: G_MEALZ_0371

12. cytidylate kinase (cmp), EC 2.7.4.14, 2.7.4.25
   ATP + CMP <-> ADP + CDP  (cytosol)
   Genes: G_MEALZ_2494

13. ribonucleoside-diphosphate reductase (cdp), EC 1.17.4.1
   CDP + a reduced thioredoxin -> dCDP + H2O + an oxidized thioredoxin  (cytosol)
   Genes: G_MEALZ_0300

14. nucleoside-diphosphate kinase (atp:dcdp), EC 2.7.4.6
   ATP + dCDP -> ADP + dCTP  (cytosol)
   Genes: G_MEALZ_0500

15. dctp deaminase, EC 3.5.4.13
   dCTP + H2O -> dUTP + ammonia  (cytosol)
   Genes: G_MEALZ_3762

16. dutp diphosphatase, EC 3.6.1.-, 3.6.1.23, 3.6.1.9
   dUTP + H2O -> dUMP + H+ + diphosphate  (cytosol)
   Genes: G_MEALZ_0131

17. thymidylate synthase, EC 2.1.1.45
   dUMP + 5,10-methylenetetrahydrofolate -> 7,8-dihydrofolate + dTMP  (cytosol)
   Genes: G_MEALZ_0019

18. dtmp kinase, EC 2.7.4.12, 2.7.4.13, 2.7.4.9
   ATP + dTMP -> ADP + dTDP  (cytosol)
   Genes: G_MEALZ_2022

19. nucleoside-diphosphate kinase (atp:dtdp), EC 2.7.4.6
   ATP + dTDP -> ADP + dTTP  (cytosol)
   Genes: G_MEALZ_0500

20. nucleoside-diphosphate kinase (atp:cdp), EC 2.7.4.6
   ATP + CDP <-> ADP + CTP  (cytosol)
   Genes: G_MEALZ_0500

21. nicotinate-nucleotide adenylyltransferase, EC 2.7.7.1, 2.7.7.18
   ATP + beta-nicotinate D-ribonucleotide + H+ -> nicotinate adenine dinucleotide + diphosphate  (cytosol)
   Genes: G_MEALZ_1846

Genes: G_MEALZ_2494, G_MEALZ_2241, G_MEALZ_2960, G_MEALZ_0500, G_MEALZ_0131, G_MEALZ_3762, G_MEALZ_0300, G_MEALZ_3530, G_MEALZ_3092, G_MEALZ_0371, G_MEALZ_2022, G_MEALZ_0019, G_MEALZ_1846

Subsystem: Nucleotide Salvage Pathway